# Fatty acid metabolism - Citrobacter sedlakii
KEGG pathway csed01212
Organism: Citrobacter sedlakii (Prokaryotes > Bacteria > Enterobacteria > Citrobacter)
Projected from a reference pathway through KEGG orthologs, so not all of it need apply to this organism.
Class: Pathway map

Fatty acid biosynthesis, elongation (module M00083, complete in this genome)
Step 1: Acetyl-[acyl-carrier protein] + Malonyl-[acyl-carrier protein] => Acetoacetyl-[acp]. Acetyl-[acyl-carrier protein] + Malonyl-[acyl-carrier protein] <=> Acetoacetyl-[acp] + CO2 + Acyl-carrier protein (R04355, EC 2.3.1.179, 2.3.1.41). Catalysed by 3-oxoacyl-[acyl-carrier-protein] synthase I: JY391_01405, fabB (JY391_07215); 3-oxoacyl-[acyl-carrier-protein] synthase II: JY391_01390, fabF (JY391_09815), JY391_20335.
Step 2: Acetoacetyl-[acp] => (3R)-3-Hydroxybutanoyl-[acyl-carrier protein]. (3R)-3-Hydroxybutanoyl-[acyl-carrier protein] + NADP+ <=> Acetoacetyl-[acp] + NADPH + H+ (R04533, EC 1.1.1.100). Catalysed by 3-oxoacyl-[acyl-carrier protein] reductase: fabG (JY391_01395), fabG (JY391_09805), JY391_20320.
Step 3: (3R)-3-Hydroxybutanoyl-[acyl-carrier protein] => But-2-enoyl-[acyl-carrier protein]. (3R)-3-Hydroxybutanoyl-[acyl-carrier protein] <=> But-2-enoyl-[acyl-carrier protein] + H2O (R04428, EC 4.2.1.59). Catalysed by 3-hydroxyacyl-[acyl-carrier protein] dehydratase / trans-2-decenoyl-[acyl-carrier protein] isomerase: fabA (JY391_13485); 3-hydroxyacyl-[acyl-carrier-protein] dehydratase: fabZ (JY391_17435).
Step 4: But-2-enoyl-[acyl-carrier protein] => Butyryl-[acp]. Butyryl-[acp] + NAD+ <=> But-2-enoyl-[acyl-carrier protein] + NADH + H+ (R04429, EC 1.3.1.9). Catalysed by enoyl-[acyl-carrier protein] reductase I: fabI (JY391_10445). Alternatively: Butyryl-[acp] + NADP+ <=> But-2-enoyl-[acyl-carrier protein] + NADPH + H+ (R04430, EC 1.3.1.10). Catalysed by enoyl-[acyl-carrier protein] reductase I: fabI.
Step 5: Butyryl-[acp] + Malonyl-[acyl-carrier protein] => 3-Oxohexanoyl-[acp]. Butyryl-[acp] + Malonyl-[acyl-carrier protein] <=> 3-Oxohexanoyl-[acp] + CO2 + Acyl-carrier protein (R04952, EC 2.3.1.179, 2.3.1.41). Catalysed by 3-oxoacyl-[acyl-carrier-protein] synthase I: JY391_01405, fabB; 3-oxoacyl-[acyl-carrier-protein] synthase II: JY391_01390, fabF, JY391_20335.
Step 6: 3-Oxohexanoyl-[acp] => (3R)-3-Hydroxyhexanoyl-[acyl-carrier protein]. (3R)-3-Hydroxyhexanoyl-[acyl-carrier protein] + NADP+ <=> 3-Oxohexanoyl-[acp] + NADPH + H+ (R04953, EC 1.1.1.100). Catalysed by 3-oxoacyl-[acyl-carrier protein] reductase: fabG, JY391_20320.
Step 7: (3R)-3-Hydroxyhexanoyl-[acyl-carrier protein] => trans-Hex-2-enoyl-[acp]. (3R)-3-Hydroxyhexanoyl-[acyl-carrier protein] <=> trans-Hex-2-enoyl-[acp] + H2O (R04954, EC 4.2.1.59). Catalysed by 3-hydroxyacyl-[acyl-carrier protein] dehydratase / trans-2-decenoyl-[acyl-carrier protein] isomerase: fabA; 3-hydroxyacyl-[acyl-carrier-protein] dehydratase: fabZ.
Step 8: trans-Hex-2-enoyl-[acp] => Hexanoyl-[acp]. Hexanoyl-[acp] + NAD+ <=> trans-Hex-2-enoyl-[acp] + NADH + H+ (R04955, EC 1.3.1.9). Catalysed by enoyl-[acyl-carrier protein] reductase I: fabI. Alternatively: Hexanoyl-[acp] + NADP+ <=> trans-Hex-2-enoyl-[acp] + NADPH + H+ (R04956, EC 1.3.1.10). Catalysed by enoyl-[acyl-carrier protein] reductase I: fabI.
Step 9: Hexanoyl-[acp] + Malonyl-[acyl-carrier protein] => 3-Oxooctanoyl-[acp]. Hexanoyl-[acp] + Malonyl-[acyl-carrier protein] <=> 3-Oxooctanoyl-[acp] + CO2 + Acyl-carrier protein (R04957, EC 2.3.1.179, 2.3.1.41). Catalysed by 3-oxoacyl-[acyl-carrier-protein] synthase I: JY391_01405, fabB; 3-oxoacyl-[acyl-carrier-protein] synthase II: JY391_01390, fabF, JY391_20335.
Step 10: 3-Oxooctanoyl-[acp] => (3R)-3-Hydroxyoctanoyl-[acyl-carrier protein]. (3R)-3-Hydroxyoctanoyl-[acyl-carrier protein] + NADP+ <=> 3-Oxooctanoyl-[acp] + NADPH + H+ (R04536, EC 1.1.1.100). Catalysed by 3-oxoacyl-[acyl-carrier protein] reductase: fabG, JY391_20320.
Step 11: (3R)-3-Hydroxyoctanoyl-[acyl-carrier protein] => trans-Oct-2-enoyl-[acp]. (3R)-3-Hydroxyoctanoyl-[acyl-carrier protein] <=> trans-Oct-2-enoyl-[acp] + H2O (R04537, EC 4.2.1.59). Catalysed by 3-hydroxyacyl-[acyl-carrier protein] dehydratase / trans-2-decenoyl-[acyl-carrier protein] isomerase: fabA; 3-hydroxyacyl-[acyl-carrier-protein] dehydratase: fabZ.
Step 12: trans-Oct-2-enoyl-[acp] => Octanoyl-[acp]. Octanoyl-[acp] + NAD+ <=> trans-Oct-2-enoyl-[acp] + NADH + H+ (R04958, EC 1.3.1.9). Catalysed by enoyl-[acyl-carrier protein] reductase I: fabI. Alternatively: Octanoyl-[acp] + NADP+ <=> trans-Oct-2-enoyl-[acp] + NADPH + H+ (R04959, EC 1.3.1.10). Catalysed by enoyl-[acyl-carrier protein] reductase I: fabI.
Step 13: Octanoyl-[acp] + Malonyl-[acyl-carrier protein] => 3-Oxodecanoyl-[acp]. Octanoyl-[acp] + Malonyl-[acyl-carrier protein] <=> 3-Oxodecanoyl-[acp] + CO2 + Acyl-carrier protein (R04960, EC 2.3.1.179, 2.3.1.41). Catalysed by 3-oxoacyl-[acyl-carrier-protein] synthase I: JY391_01405, fabB; 3-oxoacyl-[acyl-carrier-protein] synthase II: JY391_01390, fabF, JY391_20335.
Step 14: 3-Oxodecanoyl-[acp] => (3R)-3-Hydroxydecanoyl-[acyl-carrier protein]. (3R)-3-Hydroxydecanoyl-[acyl-carrier protein] + NADP+ <=> 3-Oxodecanoyl-[acp] + NADPH (R04534, EC 1.1.1.100). Catalysed by 3-oxoacyl-[acyl-carrier protein] reductase: fabG, JY391_20320.
Step 15: (3R)-3-Hydroxydecanoyl-[acyl-carrier protein] => trans-Dec-2-enoyl-[acp]. (3R)-3-Hydroxydecanoyl-[acyl-carrier protein] <=> trans-Dec-2-enoyl-[acp] + H2O (R04535, EC 4.2.1.59). Catalysed by 3-hydroxyacyl-[acyl-carrier protein] dehydratase / trans-2-decenoyl-[acyl-carrier protein] isomerase: fabA; 3-hydroxyacyl-[acyl-carrier-protein] dehydratase: fabZ.
Step 16: trans-Dec-2-enoyl-[acp] => Decanoyl-[acp]. Decanoyl-[acp] + NAD+ <=> trans-Dec-2-enoyl-[acp] + NADH + H+ (R04961, EC 1.3.1.9). Catalysed by enoyl-[acyl-carrier protein] reductase I: fabI. Alternatively: Decanoyl-[acp] + NADP+ <=> trans-Dec-2-enoyl-[acp] + NADPH + H+ (R04962, EC 1.3.1.10). Catalysed by enoyl-[acyl-carrier protein] reductase I: fabI.
Step 17: Decanoyl-[acp] + Malonyl-[acyl-carrier protein] => 3-Oxododecanoyl-[acp]. Decanoyl-[acp] + Malonyl-[acyl-carrier protein] <=> 3-Oxododecanoyl-[acp] + CO2 + Acyl-carrier protein (R04963, EC 2.3.1.179, 2.3.1.41). Catalysed by 3-oxoacyl-[acyl-carrier-protein] synthase I: JY391_01405, fabB; 3-oxoacyl-[acyl-carrier-protein] synthase II: JY391_01390, fabF, JY391_20335.
Step 18: 3-Oxododecanoyl-[acp] => (3R)-3-Hydroxydodecanoyl-[acyl-carrier protein]. (3R)-3-Hydroxydodecanoyl-[acyl-carrier protein] + NADP+ <=> 3-Oxododecanoyl-[acp] + NADPH + H+ (R04964, EC 1.1.1.100). Catalysed by 3-oxoacyl-[acyl-carrier protein] reductase: fabG, JY391_20320.
Step 19: (3R)-3-Hydroxydodecanoyl-[acyl-carrier protein] => trans-Dodec-2-enoyl-[acp]. (3R)-3-Hydroxydodecanoyl-[acyl-carrier protein] <=> trans-Dodec-2-enoyl-[acp] + H2O (R04965, EC 4.2.1.59). Catalysed by 3-hydroxyacyl-[acyl-carrier protein] dehydratase / trans-2-decenoyl-[acyl-carrier protein] isomerase: fabA; 3-hydroxyacyl-[acyl-carrier-protein] dehydratase: fabZ.
Step 20: trans-Dodec-2-enoyl-[acp] => Dodecanoyl-[acyl-carrier protein]. Dodecanoyl-[acyl-carrier protein] + NAD+ <=> trans-Dodec-2-enoyl-[acp] + NADH + H+ (R04724, EC 1.3.1.9). Catalysed by enoyl-[acyl-carrier protein] reductase I: fabI. Alternatively: Dodecanoyl-[acyl-carrier protein] + NADP+ <=> trans-Dodec-2-enoyl-[acp] + NADPH + H+ (R04725, EC 1.3.1.10). Catalysed by enoyl-[acyl-carrier protein] reductase I: fabI.
Step 21: Dodecanoyl-[acyl-carrier protein] + Malonyl-[acyl-carrier protein] => 3-Oxotetradecanoyl-[acp]. Dodecanoyl-[acyl-carrier protein] + Malonyl-[acyl-carrier protein] <=> 3-Oxotetradecanoyl-[acp] + CO2 + Acyl-carrier protein (R04726, EC 2.3.1.179, 2.3.1.41). Catalysed by 3-oxoacyl-[acyl-carrier-protein] synthase I: JY391_01405, fabB; 3-oxoacyl-[acyl-carrier-protein] synthase II: JY391_01390, fabF, JY391_20335.
Step 22: 3-Oxotetradecanoyl-[acp] => (3R)-3-Hydroxytetradecanoyl-[acyl-carrier protein]. (3R)-3-Hydroxytetradecanoyl-[acyl-carrier protein] + NADP+ <=> 3-Oxotetradecanoyl-[acp] + NADPH + H+ (R04566, EC 1.1.1.100). Catalysed by 3-oxoacyl-[acyl-carrier protein] reductase: fabG, JY391_20320.
Step 23: (3R)-3-Hydroxytetradecanoyl-[acyl-carrier protein] => trans-Tetradec-2-enoyl-[acp]. (3R)-3-Hydroxytetradecanoyl-[acyl-carrier protein] <=> trans-Tetradec-2-enoyl-[acp] + H2O (R04568, EC 4.2.1.59). Catalysed by 3-hydroxyacyl-[acyl-carrier protein] dehydratase / trans-2-decenoyl-[acyl-carrier protein] isomerase: fabA; 3-hydroxyacyl-[acyl-carrier-protein] dehydratase: fabZ.
Step 24: trans-Tetradec-2-enoyl-[acp] => Tetradecanoyl-[acp]. Tetradecanoyl-[acp] + NAD+ <=> trans-Tetradec-2-enoyl-[acp] + NADH + H+ (R04966, EC 1.3.1.9). Catalysed by enoyl-[acyl-carrier protein] reductase I: fabI. Alternatively: Tetradecanoyl-[acp] + NADP+ <=> trans-Tetradec-2-enoyl-[acp] + NADPH + H+ (R04967, EC 1.3.1.10). Catalysed by enoyl-[acyl-carrier protein] reductase I: fabI.
Step 25: Tetradecanoyl-[acp] + Malonyl-[acyl-carrier protein] => 3-Oxohexadecanoyl-[acp]. Tetradecanoyl-[acp] + Malonyl-[acyl-carrier protein] <=> 3-Oxohexadecanoyl-[acp] + CO2 + Acyl-carrier protein (R04968, EC 2.3.1.179, 2.3.1.41). Catalysed by 3-oxoacyl-[acyl-carrier-protein] synthase I: JY391_01405, fabB; 3-oxoacyl-[acyl-carrier-protein] synthase II: JY391_01390, fabF, JY391_20335.
Step 26: 3-Oxohexadecanoyl-[acp] => (3R)-3-Hydroxypalmitoyl-[acyl-carrier protein]. (3R)-3-Hydroxypalmitoyl-[acyl-carrier protein] + NADP+ <=> 3-Oxohexadecanoyl-[acp] + NADPH + H+ (R04543, EC 1.1.1.100). Catalysed by 3-oxoacyl-[acyl-carrier protein] reductase: fabG, JY391_20320.
Step 27: (3R)-3-Hydroxypalmitoyl-[acyl-carrier protein] => trans-Hexadec-2-enoyl-[acp]. (3R)-3-Hydroxypalmitoyl-[acyl-carrier protein] <=> trans-Hexadec-2-enoyl-[acp] + H2O (R04544, EC 4.2.1.59). Catalysed by 3-hydroxyacyl-[acyl-carrier protein] dehydratase / trans-2-decenoyl-[acyl-carrier protein] isomerase: fabA; 3-hydroxyacyl-[acyl-carrier-protein] dehydratase: fabZ.
Step 28: trans-Hexadec-2-enoyl-[acp] => Hexadecanoyl-[acp]. Hexadecanoyl-[acp] + NAD+ <=> trans-Hexadec-2-enoyl-[acp] + NADH + H+ (R04969, EC 1.3.1.9). Catalysed by enoyl-[acyl-carrier protein] reductase I: fabI. Alternatively: Hexadecanoyl-[acp] + NADP+ <=> trans-Hexadec-2-enoyl-[acp] + NADPH + H+ (R04970, EC 1.3.1.10). Catalysed by enoyl-[acyl-carrier protein] reductase I: fabI.

beta-Oxidation (module M00087, complete in this genome)
Step 1: Palmitoyl-CoA => trans-Hexadec-2-enoyl-CoA. Palmitoyl-CoA + FAD <=> trans-Hexadec-2-enoyl-CoA + FADH2 (R01279, EC 1.3.99.-). Catalysed by acyl-CoA dehydrogenase: fadE (JY391_17245).
Step 2: trans-Hexadec-2-enoyl-CoA <=> (S)-3-Hydroxyhexadecanoyl-CoA. (S)-3-Hydroxyhexadecanoyl-CoA <=> trans-Hexadec-2-enoyl-CoA + H2O (R04738, EC 4.2.1.17). Catalysed by 3-hydroxyacyl-CoA dehydrogenase / enoyl-CoA hydratase / 3-hydroxybutyryl-CoA epimerase: fadJ (JY391_07165); 3-hydroxyacyl-CoA dehydrogenase / enoyl-CoA hydratase / 3-hydroxybutyryl-CoA epimerase / enoyl-CoA isomerase: fadB (JY391_21855).
Step 3: (S)-3-Hydroxyhexadecanoyl-CoA <=> 3-Oxopalmitoyl-CoA. (S)-3-Hydroxyhexadecanoyl-CoA + NAD+ <=> 3-Oxopalmitoyl-CoA + NADH + H+ (R04737, EC 1.1.1.35). Catalysed by 3-hydroxyacyl-CoA dehydrogenase / enoyl-CoA hydratase / 3-hydroxybutyryl-CoA epimerase: fadJ; 3-hydroxyacyl-CoA dehydrogenase / enoyl-CoA hydratase / 3-hydroxybutyryl-CoA epimerase / enoyl-CoA isomerase: fadB.
Step 4: 3-Oxopalmitoyl-CoA <=> Tetradecanoyl-CoA + Acetyl-CoA. Tetradecanoyl-CoA + Acetyl-CoA <=> CoA + 3-Oxopalmitoyl-CoA (R03991, EC 2.3.1.16). Catalysed by acetyl-CoA acyltransferase: fadI (JY391_07160), fadA (JY391_21860).
Step 5: Tetradecanoyl-CoA => trans-Tetradec-2-enoyl-CoA. Tetradecanoyl-CoA + FAD <=> trans-Tetradec-2-enoyl-CoA + FADH2 (R03990, EC 1.3.99.-). Catalysed by acyl-CoA dehydrogenase: fadE.
Step 6: trans-Tetradec-2-enoyl-CoA <=> (S)-3-Hydroxytetradecanoyl-CoA. (S)-3-Hydroxytetradecanoyl-CoA <=> trans-Tetradec-2-enoyl-CoA + H2O (R04740, EC 4.2.1.17). Catalysed by 3-hydroxyacyl-CoA dehydrogenase / enoyl-CoA hydratase / 3-hydroxybutyryl-CoA epimerase: fadJ; 3-hydroxyacyl-CoA dehydrogenase / enoyl-CoA hydratase / 3-hydroxybutyryl-CoA epimerase / enoyl-CoA isomerase: fadB.
Step 7: (S)-3-Hydroxytetradecanoyl-CoA <=> 3-Oxotetradecanoyl-CoA. (S)-3-Hydroxytetradecanoyl-CoA + NAD+ <=> 3-Oxotetradecanoyl-CoA + NADH (R04739, EC 1.1.1.35). Catalysed by 3-hydroxyacyl-CoA dehydrogenase / enoyl-CoA hydratase / 3-hydroxybutyryl-CoA epimerase: fadJ; 3-hydroxyacyl-CoA dehydrogenase / enoyl-CoA hydratase / 3-hydroxybutyryl-CoA epimerase / enoyl-CoA isomerase: fadB.
Step 8: 3-Oxotetradecanoyl-CoA <=> Lauroyl-CoA + Acetyl-CoA. Lauroyl-CoA + Acetyl-CoA <=> CoA + 3-Oxotetradecanoyl-CoA (R03858, EC 2.3.1.16). Catalysed by acetyl-CoA acyltransferase: fadI, fadA.
Step 9: Lauroyl-CoA => 2-trans-Dodecenoyl-CoA. Lauroyl-CoA + FAD <=> 2-trans-Dodecenoyl-CoA + FADH2 (R03857, EC 1.3.99.-). Catalysed by acyl-CoA dehydrogenase: fadE.
Step 10: 2-trans-Dodecenoyl-CoA <=> (S)-3-Hydroxydodecanoyl-CoA. (S)-3-Hydroxydodecanoyl-CoA <=> 2-trans-Dodecenoyl-CoA + H2O (R04170, EC 4.2.1.17). Catalysed by 3-hydroxyacyl-CoA dehydrogenase / enoyl-CoA hydratase / 3-hydroxybutyryl-CoA epimerase: fadJ; 3-hydroxyacyl-CoA dehydrogenase / enoyl-CoA hydratase / 3-hydroxybutyryl-CoA epimerase / enoyl-CoA isomerase: fadB.
Step 11: (S)-3-Hydroxydodecanoyl-CoA <=> 3-Oxododecanoyl-CoA. (S)-3-Hydroxydodecanoyl-CoA + NAD+ <=> 3-Oxododecanoyl-CoA + NADH + H+ (R04741, EC 1.1.1.35). Catalysed by 3-hydroxyacyl-CoA dehydrogenase / enoyl-CoA hydratase / 3-hydroxybutyryl-CoA epimerase: fadJ; 3-hydroxyacyl-CoA dehydrogenase / enoyl-CoA hydratase / 3-hydroxybutyryl-CoA epimerase / enoyl-CoA isomerase: fadB.
Step 12: 3-Oxododecanoyl-CoA <=> Decanoyl-CoA + Acetyl-CoA. Decanoyl-CoA + Acetyl-CoA <=> CoA + 3-Oxododecanoyl-CoA (R04742, EC 2.3.1.16). Catalysed by acetyl-CoA acyltransferase: fadI, fadA.
Step 13: Decanoyl-CoA => trans-Dec-2-enoyl-CoA. Decanoyl-CoA + FAD <=> trans-Dec-2-enoyl-CoA + FADH2 (R04754, EC 1.3.99.-). Catalysed by acyl-CoA dehydrogenase: fadE.
Step 14: trans-Dec-2-enoyl-CoA <=> (S)-Hydroxydecanoyl-CoA. (S)-Hydroxydecanoyl-CoA <=> trans-Dec-2-enoyl-CoA + H2O (R04744, EC 4.2.1.17). Catalysed by 3-hydroxyacyl-CoA dehydrogenase / enoyl-CoA hydratase / 3-hydroxybutyryl-CoA epimerase: fadJ; 3-hydroxyacyl-CoA dehydrogenase / enoyl-CoA hydratase / 3-hydroxybutyryl-CoA epimerase / enoyl-CoA isomerase: fadB.
Step 15: (S)-Hydroxydecanoyl-CoA <=> 3-Oxodecanoyl-CoA. Reaction R04743. No gene is listed for this step.
Step 16: 3-Oxodecanoyl-CoA <=> Octanoyl-CoA + Acetyl-CoA. Octanoyl-CoA + Acetyl-CoA <=> CoA + 3-Oxodecanoyl-CoA (R03778, EC 2.3.1.16). Catalysed by acetyl-CoA acyltransferase: fadI, fadA.
Step 17: Octanoyl-CoA => trans-Oct-2-enoyl-CoA. Octanoyl-CoA + FAD <=> trans-Oct-2-enoyl-CoA + FADH2 (R03777, EC 1.3.99.-). Catalysed by acyl-CoA dehydrogenase: fadE.
Step 18: trans-Oct-2-enoyl-CoA <=> (S)-3-Hydroxyoctanoyl-CoA. (S)-3-Hydroxyoctanoyl-CoA <=> trans-Oct-2-enoyl-CoA + H2O (R04746, EC 4.2.1.17). Catalysed by 3-hydroxyacyl-CoA dehydrogenase / enoyl-CoA hydratase / 3-hydroxybutyryl-CoA epimerase: fadJ; 3-hydroxyacyl-CoA dehydrogenase / enoyl-CoA hydratase / 3-hydroxybutyryl-CoA epimerase / enoyl-CoA isomerase: fadB.
Step 19: (S)-3-Hydroxyoctanoyl-CoA <=> 3-Oxooctanoyl-CoA. (S)-3-Hydroxyoctanoyl-CoA + NAD+ <=> 3-Oxooctanoyl-CoA + NADH + H+ (R04745, EC 1.1.1.35). Catalysed by 3-hydroxyacyl-CoA dehydrogenase / enoyl-CoA hydratase / 3-hydroxybutyryl-CoA epimerase: fadJ; 3-hydroxyacyl-CoA dehydrogenase / enoyl-CoA hydratase / 3-hydroxybutyryl-CoA epimerase / enoyl-CoA isomerase: fadB.
Step 20: 3-Oxooctanoyl-CoA <=> Hexanoyl-CoA + Acetyl-CoA. Hexanoyl-CoA + Acetyl-CoA <=> CoA + 3-Oxooctanoyl-CoA (R04747, EC 2.3.1.16). Catalysed by acetyl-CoA acyltransferase: fadI, fadA.
Step 21: Hexanoyl-CoA => trans-Hex-2-enoyl-CoA. Hexanoyl-CoA + FAD <=> trans-Hex-2-enoyl-CoA + FADH2 (R04751, EC 1.3.99.-). Catalysed by acyl-CoA dehydrogenase: fadE.
Step 22: trans-Hex-2-enoyl-CoA <=> (S)-Hydroxyhexanoyl-CoA. (S)-Hydroxyhexanoyl-CoA <=> trans-Hex-2-enoyl-CoA + H2O (R04749, EC 4.2.1.17). Catalysed by 3-hydroxyacyl-CoA dehydrogenase / enoyl-CoA hydratase / 3-hydroxybutyryl-CoA epimerase: fadJ; 3-hydroxyacyl-CoA dehydrogenase / enoyl-CoA hydratase / 3-hydroxybutyryl-CoA epimerase / enoyl-CoA isomerase: fadB.
Step 23: (S)-Hydroxyhexanoyl-CoA <=> 3-Oxohexanoyl-CoA. (S)-Hydroxyhexanoyl-CoA + NAD+ <=> 3-Oxohexanoyl-CoA + NADH + H+ (R04748, EC 1.1.1.35). Catalysed by 3-hydroxyacyl-CoA dehydrogenase / enoyl-CoA hydratase / 3-hydroxybutyryl-CoA epimerase: fadJ; 3-hydroxyacyl-CoA dehydrogenase / enoyl-CoA hydratase / 3-hydroxybutyryl-CoA epimerase / enoyl-CoA isomerase: fadB.
Step 24: 3-Oxohexanoyl-CoA <=> Butanoyl-CoA + Acetyl-CoA. Acetyl-CoA + Butanoyl-CoA <=> CoA + 3-Oxohexanoyl-CoA (R01177, EC 2.3.1.16, 2.3.1.9). Catalysed by acetyl-CoA C-acetyltransferase: JY391_01760, JY391_04220, JY391_07635, JY391_11190; acetyl-CoA acyltransferase: fadI, fadA.
Step 25: Butanoyl-CoA <=> Crotonoyl-CoA. Butanoyl-CoA + FAD <=> FADH2 + Crotonoyl-CoA (R01175, EC 1.3.99.-). Catalysed by acyl-CoA dehydrogenase: fadE.
Step 26: Crotonoyl-CoA <=> (S)-3-Hydroxybutanoyl-CoA. (S)-3-Hydroxybutanoyl-CoA <=> Crotonoyl-CoA + H2O (R03026, EC 4.2.1.17). Catalysed by 3-hydroxyacyl-CoA dehydrogenase / enoyl-CoA hydratase / 3-hydroxybutyryl-CoA epimerase: fadJ; 3-hydroxyacyl-CoA dehydrogenase / enoyl-CoA hydratase / 3-hydroxybutyryl-CoA epimerase / enoyl-CoA isomerase: fadB.
Step 27: (S)-3-Hydroxybutanoyl-CoA <=> Acetoacetyl-CoA. (S)-3-Hydroxybutanoyl-CoA + NAD+ <=> Acetoacetyl-CoA + NADH + H+ (R01975, EC 1.1.1.35). Catalysed by 3-hydroxyacyl-CoA dehydrogenase / enoyl-CoA hydratase / 3-hydroxybutyryl-CoA epimerase: fadJ; 3-hydroxyacyl-CoA dehydrogenase / enoyl-CoA hydratase / 3-hydroxybutyryl-CoA epimerase / enoyl-CoA isomerase: fadB.
Step 28: Acetoacetyl-CoA <=> Acetyl-CoA. 2 Acetyl-CoA <=> CoA + Acetoacetyl-CoA (R00238, EC 2.3.1.16, 2.3.1.9). Catalysed by acetyl-CoA C-acetyltransferase: JY391_01760, JY391_04220, JY391_07635, JY391_11190; acetyl-CoA acyltransferase: fadI, fadA.

Fatty acid biosynthesis, initiation (module M00082, complete in this genome)
Step 1: Acetyl-CoA => Malonyl-CoA. ATP + Acetyl-CoA + HCO3- <=> ADP + Orthophosphate + Malonyl-CoA (R00742, EC 6.4.1.2). Catalysed by acetyl-CoA carboxylase, biotin carboxylase subunit: accC (JY391_02525); acetyl-CoA carboxylase carboxyl transferase subunit alpha: accA (JY391_17410); acetyl-CoA carboxylase carboxyl transferase subunit beta: accD (JY391_07250); acetyl-CoA carboxylase biotin carboxyl carrier protein: accB (JY391_02530).
Step 2: Malonyl-CoA => Malonyl-[acyl-carrier protein]. Malonyl-CoA + Acyl-carrier protein <=> CoA + Malonyl-[acyl-carrier protein] (R01626, EC 2.3.1.39). Catalysed by [acyl-carrier-protein] S-malonyltransferase: fabD (JY391_09800).
Step 3: From the substrate of step 1: Acetyl-CoA => Acetyl-[acyl-carrier protein]. Reaction R01624. No gene is listed for this step.
Step 4: Acetyl-[acyl-carrier protein] + Malonyl-[acyl-carrier protein] => Acetoacetyl-[acp]. Reaction R04355 (JY391_01405, fabB, JY391_01390, fabF, JY391_20335), as in step 1 of module M00083.
- Alternative to steps 3-4: Acetyl-CoA + Malonyl-[acyl-carrier protein] => Acetoacetyl-[acp]. Acetyl-CoA + Malonyl-[acyl-carrier protein] <=> Acetoacetyl-[acp] + CoA + CO2 (R10707, EC 2.3.1.180). Catalysed by 3-oxoacyl-[acyl-carrier-protein] synthase III: fabH (JY391_09795).

Further reactions
- Hexadecanoic acid => Palmitoyl-CoA. ATP + Hexadecanoic acid + CoA <=> AMP + Palmitoyl-CoA + Diphosphate (R01280, EC 6.2.1.3). Catalysed by long-chain-fatty-acid---CoA ligase: fadD (JY391_12930).
- Hexadecanoyl-[acp] => 3-Oxostearoyl-[acp]. Hexadecanoyl-[acp] + Malonyl-[acyl-carrier protein] <=> 3-Oxostearoyl-[acp] + Acyl-carrier protein + CO2 (R07762, EC 2.3.1.179, 2.3.1.41). Catalysed by 3-oxoacyl-[acyl-carrier-protein] synthase I: JY391_01405, fabB; 3-oxoacyl-[acyl-carrier-protein] synthase II: JY391_01390, fabF, JY391_20335.
- 3-Oxostearoyl-[acp] => (3R)-3-Hydroxyoctadecanoyl-[acyl-carrier protein]. 3-Oxostearoyl-[acp] + NADPH + H+ <=> (3R)-3-Hydroxyoctadecanoyl-[acyl-carrier protein] + NADP+ (R07763, EC 1.1.1.100). Catalysed by 3-oxoacyl-[acyl-carrier protein] reductase: fabG, JY391_20320.
- (3R)-3-Hydroxyoctadecanoyl-[acyl-carrier protein] => (2E)-Octadecenoyl-[acp]. (3R)-3-Hydroxyoctadecanoyl-[acyl-carrier protein] <=> (2E)-Octadecenoyl-[acp] + H2O (R07764, EC 2.3.1.-, 4.2.1.-). Catalysed by 3-hydroxyacyl-[acyl-carrier-protein] dehydratase: fabZ.
- (2E)-Octadecenoyl-[acp] => Octadecanoyl-[acyl-carrier protein]. (2E)-Octadecenoyl-[acp] + NADH + H+ <=> Octadecanoyl-[acyl-carrier protein] + NAD+ (R07765, EC 1.3.1.9). Catalysed by enoyl-[acyl-carrier protein] reductase I: fabI.

Modules complete in this genome
- beta-Oxidation, acyl-CoA synthesis (M00086)
- Fatty acid biosynthesis, initiation (M00082)
- Fatty acid biosynthesis, elongation (M00083)
- beta-Oxidation (M00087)
